166486.0 (lanl/friendlyNets): Propanoate metabolism
Organism: Roseburia intestinalis
8 reactions and 12 genes.
The model file names no subsystems; reactions are grouped by the subsystem or pathway that their identifiers have in BiGG, VMH, KEGG or MetaCyc, so a group may be only a fragment of its pathway.

reaction | equation | compartment | EC | gene rule | PMID
(S)-methylmalonyl-CoA carboxy-lyase (propanoyl-CoA-forming) | H+ + D-methylmalonyl-CoA → CO2 + Propionyl-CoA | cytosol | 4.1.1.41, 4.1.1.94, 7.2.4.3 | UQT28980.1 or UQT28981.1 | -
propanoyl-CoA:formate C-propanoyltransferase | CoA + 2-Oxobutyrate ⇌ Formate + Propionyl-CoA | cytosol | 2.3.1.-, 2.3.1.54 | UQT29947.1 | -
propanoyl-CoA:phosphate propanoyltransferase | Phosphate + Propionyl-CoA ⇌ Propionyl phosphate + CoA | cytosol | 2.3.1.-, 2.3.1.222, 2.3.1.8 | UQT30782.1 | -
glycerone-phosphate phosphate-lyase (methylglyoxal-forming) | Glycerone-phosphate → 2-Oxopropanal + Phosphate | cytosol | 4.2.3.3 | UQT32108.1 or UQT29520.1 or UQT32404.1 | -
aldose reductase (methylglyoxal) | NADPH + H+ + 2-Oxopropanal ⇌ Acetol + NADP | cytosol | 1.1.1.- | UQT29186.1 | -
Propane-1,2-diol:NAD+ oxidoreductase | 1,2-Propanediol + NAD ⇌ NADH + H+ + L-Lactaldehyde | cytosol | 1.1.1.77 | UQT31810.1 | -
Propane-1,3-diol:NAD+ 1-oxidoreductase | Propanal + NADH + H+ ⇌ Optal + NAD | cytosol | 1.1.1.1, 1.1.1.202 | UQT31745.1 | -
2-oxobutanoate:ferredoxin 2-oxidoreductase (CoA-propanoylating) | CoA + 2-Oxobutyrate + 2 Oxidizedferredoxin → CO2 + H+ + Propionyl-CoA + 2 Reducedferredoxin | cytosol | 1.2.7.1, 1.2.7.2 | UQT30722.1 or UQT30723.1 or UQT30722.1 or UQT30723.1 | -

Genes: UQT28980.1, UQT28981.1, UQT29947.1, UQT32108.1, UQT29520.1, UQT32404.1, UQT30782.1, UQT31810.1, UQT29186.1, UQT31745.1, UQT30722.1, UQT30723.1